De Novo Triacylglycerol Biosynthesis TG(18:3(9Z,12Z,15Z)/22:0/20:4(8Z,11Z,14Z,17Z)) (SMP0025653, PW026528)

Organism: Homo sapiens
Category: Metabolite Pathway / Metabolic

Description
A triglyceride (TG, triacylglycerol, TAG, or triacylglyceride) is an ester derived from glycerol and three fatty acids. Triglycerides are the main constituents of body fat in humans and other animals, as well as vegetable fat. They are also present in the blood to enable the bidirectional transference of adipose fat and blood glucose from the liver, and are a major component of human skin oils. (Wikipedia) De novo biosynthesis of triglycerides is also known as the phosphatidic acid pathway, and it is mainly associated with the liver and adipose tissue. All membrane-localized enzymes are coloured dark green in the image. First, dihydroxyacetone phosphate (or glycerone phosphate) from glycolysis is used by the cytosolic enzyme glycerol-3-phosphate dehydrogenase [NAD(+)] to synthesize sn-glycerol 3-phosphate. Second, the mitochondrial outer membrane enzyme glycerol-3-phosphate acyltransferase esterifies an acyl-group to the sn-1 position of sn-glycerol 3-phosphate to form 1-acyl-sn-glycerol 3-phosphate (lysophosphatidic acid or LPA). The next three steps are localized to the endoplasmic reticulum membrane. The enzyme 1-acyl-sn-glycerol-3-phosphate acyltransferase converts LPA into phosphatidic acid (1,2-diacyl-sn-glycerol 3-phosphate) by esterifying an acyl-group to the sn-2 position of the glycerol backbone. Next, magnesium-dependent phosphatidate phosphatase catalyzes the conversion of phosphatidic acid into diacylglycerol. Last, the enzyme diacylglycerol O-acyltransferase synthesizes triacylglycerol from diacylglycerol and a fatty acyl-CoA.

Steps
1. NADH + Dihydroxyacetone phosphate + Hydrogen Ion => NAD + Glycerol 3-phosphate; catalyst: Glycerol-3-phosphate dehydrogenase [NAD(+)], cytoplasmic (GPD1)
2. alpha-Linolenoyl-CoA + Glycerol 3-phosphate => Coenzyme A + LPA(18:3(9Z,12Z,15Z)/0:0); catalyst: Glycerol-3-phosphate acyltransferase 1, mitochondrial (GPAM)
3. Docosanoyl-CoA + LPA(18:3(9Z,12Z,15Z)/0:0) => Coenzyme A + PA(18:3(9Z,12Z,15Z)/22:0); catalyst: 1-acyl-sn-glycerol-3-phosphate acyltransferase alpha (AGPAT1)
4. Water + PA(18:3(9Z,12Z,15Z)/22:0) => DG(18:3(9Z,12Z,15Z)/22:0/0:0) + Phosphate; catalyst: Phosphatidate phosphatase LPIN1 (LPIN1)
5. DG(18:3(9Z,12Z,15Z)/22:0/0:0) + Eicosatetraenoyl-CoA => Coenzyme A + TG(18:3(9Z,12Z,15Z)/22:0/20:4(8Z,11Z,14Z,17Z)); catalyst: Diacylglycerol O-acyltransferase 1 (DGAT1)

Linked pathways
Glycolysis via Dihydroxyacetone phosphate

Proteins
Glycerol-3-phosphate acyltransferase 1, mitochondrial (GPAM, Q9HCL2); Glycerol-3-phosphate dehydrogenase [NAD(+)], cytoplasmic (GPD1, P21695); 1-acyl-sn-glycerol-3-phosphate acyltransferase alpha (AGPAT1, Q99943); Diacylglycerol O-acyltransferase 1 (DGAT1, O75907); Phosphatidate phosphatase LPIN1 (LPIN1, Q14693)

Metabolites
Coenzyme A; DG(18:3(9Z,12Z,15Z)/22:0/0:0); Dihydroxyacetone phosphate; Docosanoyl-CoA; Eicosatetraenoyl-CoA; Glycerol 3-phosphate; Hydrogen Ion; LPA(18:3(9Z,12Z,15Z)/0:0); NAD; NADH; PA(18:3(9Z,12Z,15Z)/22:0); Phosphate; TG(18:3(9Z,12Z,15Z)/22:0/20:4(8Z,11Z,14Z,17Z)); Water; alpha-Linolenoyl-CoA

References
PMID 18238778, PMID 21873652, PMID 16214399, PMID 8944226, PMID 24549054, PMID 7772607, PMID 14702039, PMID 17974005